# Biosynthesis of secondary metabolites - Nissabacter sp. SGAir0207 (part 1 of 3)
KEGG pathway nig01110
Organism: Nissabacter sp. SGAir0207 (Prokaryotes > Bacteria > Enterobacteria > Nissabacter)
Genes are placed on KEGG's reference pathway by orthology. The organism may not use every step.
Class: Pathway map

## Heme biosynthesis, plants and bacteria, glutamate => heme (module M00121, complete in this genome)
(1) L-Glutamate <=> L-Glutamyl-tRNA(Glu). tRNA(Glu) + L-Glutamate + ATP <=> L-Glutamyl-tRNA(Glu) + Diphosphate + AMP (R05578, EC 6.1.1.17). Catalysed by glutamyl-tRNA synthetase: C1N62_04550.
(2) L-Glutamyl-tRNA(Glu) <=> (S)-4-Amino-5-oxopentanoate. L-Glutamyl-tRNA(Glu) + NADPH + H+ <=> (S)-4-Amino-5-oxopentanoate + tRNA(Glu) + NADP+ (R04109, EC 1.2.1.70). Catalysed by glutamyl-tRNA reductase: C1N62_07445.
(3) (S)-4-Amino-5-oxopentanoate <=> 5-Aminolevulinate. 5-Aminolevulinate <=> (S)-4-Amino-5-oxopentanoate (R02272, EC 5.4.3.8). Catalysed by glutamate-1-semialdehyde 2,1-aminomutase: hemL (C1N62_13970).
(4) 5-Aminolevulinate <=> Porphobilinogen. 2 5-Aminolevulinate <=> Porphobilinogen + 2 H2O (R00036, EC 4.2.1.24). Catalysed by porphobilinogen synthase: C1N62_16180.
(5) Porphobilinogen <=> Hydroxymethylbilane. 4 Porphobilinogen + H2O <=> Hydroxymethylbilane + 4 Ammonia (R00084, EC 2.5.1.61). Catalysed by hydroxymethylbilane synthase: C1N62_16500.
(6) Hydroxymethylbilane <=> Uroporphyrinogen III. Hydroxymethylbilane <=> Uroporphyrinogen III + H2O (R03165, EC 4.2.1.75). Catalysed by uroporphyrinogen-III synthase: C1N62_16505.
(7) Uroporphyrinogen III <=> Coproporphyrinogen III. Uroporphyrinogen III <=> Coproporphyrinogen III + 4 CO2 (R03197, EC 4.1.1.37). Catalysed by uroporphyrinogen decarboxylase: C1N62_15960.
(8) Coproporphyrinogen III <=> Protoporphyrinogen IX. Coproporphyrinogen III + Oxygen <=> Protoporphyrinogen IX + 2 CO2 + 2 H2O (R03220, EC 1.3.3.3). Catalysed by coproporphyrinogen III oxidase: C1N62_04370. Alternatively: Coproporphyrinogen III + 2 S-Adenosyl-L-methionine <=> Protoporphyrinogen IX + 2 CO2 + 2 L-Methionine + 2 5'-Deoxyadenosine (R06895, EC 1.3.98.3). Catalysed by oxygen-independent coproporphyrinogen III oxidase: hemN (C1N62_17285).
(9) Protoporphyrinogen IX <=> Protoporphyrin. Protoporphyrinogen IX + 3 Quinone <=> Protoporphyrin + 3 Hydroquinone (R09489, EC 1.3.5.3). Catalysed by menaquinone-dependent protoporphyrinogen oxidase: C1N62_16130.
(10) Protoporphyrin <=> Heme. Protoporphyrin + Fe2+ <=> Heme + 2 H+ (R00310, EC 4.98.1.1). Catalysed by protoporphyrin/coproporphyrin ferrochelatase: C1N62_12590.

## Valine/isoleucine biosynthesis, pyruvate => valine / 2-oxobutanoate => isoleucine (module M00019, complete in this genome)
(1) Pyruvate <=> (S)-2-Acetolactate. (S)-2-Acetolactate + CO2 <=> 2 Pyruvate (R00226, EC 2.2.1.6). Catalysed by acetolactate synthase I/II/III large subunit: C1N62_14295, C1N62_16660; acetolactate synthase I/III small subunit: C1N62_14290; acetolactate synthase II small subunit: C1N62_16655.
(2) (S)-2-Acetolactate <=> 3-Hydroxy-3-methyl-2-oxobutanoic acid (R05071, EC 1.1.1.86). Catalysed by ketol-acid reductoisomerase: C1N62_16630.
(3) 3-Hydroxy-3-methyl-2-oxobutanoic acid <=> (R)-2,3-Dihydroxy-3-methylbutanoate. (R)-2,3-Dihydroxy-3-methylbutanoate + NADP+ <=> 3-Hydroxy-3-methyl-2-oxobutanoic acid + NADPH + H+ (R04440, EC 1.1.1.86). Catalysed by ketol-acid reductoisomerase: C1N62_16630.
- Alternative to steps 2-3: (S)-2-Acetolactate => (R)-2,3-Dihydroxy-3-methylbutanoate. (R)-2,3-Dihydroxy-3-methylbutanoate + NADP+ <=> (S)-2-Acetolactate + NADPH + H+ (R04439, EC 1.1.1.86). Catalysed by ketol-acid reductoisomerase: C1N62_16630.
(4) (R)-2,3-Dihydroxy-3-methylbutanoate <=> 3-Methyl-2-oxobutanoic acid. (R)-2,3-Dihydroxy-3-methylbutanoate <=> 3-Methyl-2-oxobutanoic acid + H2O (R04441, EC 4.2.1.9). Catalysed by dihydroxy-acid dehydratase: C1N62_16645.
(5) 3-Methyl-2-oxobutanoic acid <=> L-Valine. L-Valine + 2-Oxoglutarate <=> 3-Methyl-2-oxobutanoic acid + L-Glutamate (R01214, EC 2.6.1.42). Catalysed by branched-chain amino acid aminotransferase: C1N62_16650.
(6) New starting compound: 2-Oxobutanoate <=> (S)-2-Aceto-2-hydroxybutanoate. Pyruvate + 2-Oxobutanoate <=> (S)-2-Aceto-2-hydroxybutanoate + CO2 (R08648, EC 2.2.1.6). Catalysed by acetolactate synthase I/II/III large subunit: C1N62_14295, C1N62_16660; acetolactate synthase I/III small subunit: C1N62_14290; acetolactate synthase II small subunit: C1N62_16655.
(7) (S)-2-Aceto-2-hydroxybutanoate <=> (R)-3-Hydroxy-3-methyl-2-oxopentanoate (R05069, EC 1.1.1.86). Catalysed by ketol-acid reductoisomerase: C1N62_16630.
(8) (R)-3-Hydroxy-3-methyl-2-oxopentanoate <=> (R)-2,3-Dihydroxy-3-methylpentanoate. (R)-2,3-Dihydroxy-3-methylpentanoate + NADP+ <=> (R)-3-Hydroxy-3-methyl-2-oxopentanoate + NADPH + H+ (R05068, EC 1.1.1.86). Catalysed by ketol-acid reductoisomerase: C1N62_16630.
(9) (R)-2,3-Dihydroxy-3-methylpentanoate <=> (S)-3-Methyl-2-oxopentanoic acid. (R)-2,3-Dihydroxy-3-methylpentanoate <=> (S)-3-Methyl-2-oxopentanoic acid + H2O (R05070, EC 4.2.1.9). Catalysed by dihydroxy-acid dehydratase: C1N62_16645.
(10) (S)-3-Methyl-2-oxopentanoic acid <=> L-Isoleucine. L-Isoleucine + 2-Oxoglutarate <=> (S)-3-Methyl-2-oxopentanoic acid + L-Glutamate (R02199, EC 2.6.1.42). Catalysed by branched-chain amino acid aminotransferase: C1N62_16650.

## Histidine biosynthesis, PRPP => histidine (module M00026, complete in this genome)
(1) 5-Phospho-alpha-D-ribose 1-diphosphate <=> 1-(5-Phospho-D-ribosyl)-ATP. 1-(5-Phospho-D-ribosyl)-ATP + Diphosphate <=> ATP + 5-Phospho-alpha-D-ribose 1-diphosphate (R01071, EC 2.4.2.17). Catalysed by ATP phosphoribosyltransferase: C1N62_06475.
(2) 1-(5-Phospho-D-ribosyl)-ATP <=> Phosphoribosyl-AMP. 1-(5-Phospho-D-ribosyl)-ATP + H2O <=> Phosphoribosyl-AMP + Diphosphate (R04035, EC 3.6.1.31). Catalysed by phosphoribosyl-AMP cyclohydrolase / phosphoribosyl-ATP pyrophosphohydrolase: C1N62_06440.
(3) Phosphoribosyl-AMP <=> 5-(5-Phospho-D-ribosylaminoformimino)-1-(5-phosphoribosyl)-imidazole-4-carboxamide. Phosphoribosyl-AMP + H2O <=> 5-(5-Phospho-D-ribosylaminoformimino)-1-(5-phosphoribosyl)-imidazole-4-carboxamide (R04037, EC 3.5.4.19). Catalysed by phosphoribosyl-AMP cyclohydrolase / phosphoribosyl-ATP pyrophosphohydrolase: C1N62_06440.
(4) 5-(5-Phospho-D-ribosylaminoformimino)-1-(5-phosphoribosyl)-imidazole-4-carboxamide <=> N-(5'-Phospho-D-1'-ribulosylformimino)-5-amino-1-(5''-phospho-D-ribosyl)-4-imidazolecarboxamide (R04640, EC 5.3.1.16). Catalysed by phosphoribosylformimino-5-aminoimidazole carboxamide ribotide isomerase: hisA (C1N62_06450).
(5) N-(5'-Phospho-D-1'-ribulosylformimino)-5-amino-1-(5''-phospho-D-ribosyl)-4-imidazolecarboxamide <=> D-erythro-1-(Imidazol-4-yl)glycerol 3-phosphate. N-(5'-Phospho-D-1'-ribulosylformimino)-5-amino-1-(5''-phospho-D-ribosyl)-4-imidazolecarboxamide + L-Glutamine <=> D-erythro-1-(Imidazol-4-yl)glycerol 3-phosphate + 1-(5'-Phosphoribosyl)-5-amino-4-imidazolecarboxamide + L-Glutamate (R04558, EC 4.3.2.10). Catalysed by imidazole glycerol-phosphate synthase subunit HisF: hisF (C1N62_06445); imidazole glycerol-phosphate synthase subunit HisH: hisH (C1N62_06455).
(6) D-erythro-1-(Imidazol-4-yl)glycerol 3-phosphate <=> 3-(Imidazol-4-yl)-2-oxopropyl phosphate. D-erythro-1-(Imidazol-4-yl)glycerol 3-phosphate <=> 3-(Imidazol-4-yl)-2-oxopropyl phosphate + H2O (R03457, EC 4.2.1.19). Catalysed by imidazoleglycerol-phosphate dehydratase / histidinol-phosphatase: C1N62_06460.
(7) 3-(Imidazol-4-yl)-2-oxopropyl phosphate <=> L-Histidinol phosphate. L-Histidinol phosphate + 2-Oxoglutarate <=> 3-(Imidazol-4-yl)-2-oxopropyl phosphate + L-Glutamate (R03243, EC 2.6.1.9). Catalysed by histidinol-phosphate aminotransferase: C1N62_06465, hisC (C1N62_22200).
(8) L-Histidinol phosphate <=> L-Histidinol. L-Histidinol phosphate + H2O <=> L-Histidinol + Orthophosphate (R03013, EC 3.1.3.15). Catalysed by imidazoleglycerol-phosphate dehydratase / histidinol-phosphatase: C1N62_06460; histidinol-phosphatase: hisN (C1N62_18990).
(9) L-Histidinol <=> L-Histidinal. L-Histidinol + NAD+ <=> L-Histidinal + NADH + H+ (R03012, EC 1.1.1.23). Catalysed by histidinol dehydrogenase: hisD (C1N62_06470), hisD (C1N62_22175).
(10) L-Histidinal <=> L-Histidine. L-Histidinal + H2O + NAD+ <=> L-Histidine + NADH + H+ (R01163, EC 1.1.1.23). Catalysed by histidinol dehydrogenase: hisD.

## Riboflavin biosynthesis, plants and bacteria, GTP => riboflavin/FMN/FAD (module M00125, complete in this genome)
(1) GTP <=> 2,5-Diamino-6-(5-phospho-D-ribosylamino)pyrimidin-4(3H)-one. GTP + 4 H2O <=> Formate + 2,5-Diamino-6-(5-phospho-D-ribosylamino)pyrimidin-4(3H)-one + 2 Orthophosphate (R00425, EC 3.5.4.25). Catalysed by GTP cyclohydrolase II: ribA (C1N62_08860).
(2) 2,5-Diamino-6-(5-phospho-D-ribosylamino)pyrimidin-4(3H)-one <=> 5-Amino-6-(5'-phosphoribosylamino)uracil. 2,5-Diamino-6-(5-phospho-D-ribosylamino)pyrimidin-4(3H)-one + H2O <=> 5-Amino-6-(5'-phosphoribosylamino)uracil + Ammonia (R03459, EC 3.5.4.26). Catalysed by diaminohydroxyphosphoribosylaminopyrimidine deaminase / 5-amino-6-(5-phosphoribosylamino)uracil reductase: C1N62_12905.
(3) 5-Amino-6-(5'-phosphoribosylamino)uracil <=> 5-Amino-6-(5'-phospho-D-ribitylamino)uracil. 5-Amino-6-(5'-phospho-D-ribitylamino)uracil + NADP+ <=> 5-Amino-6-(5'-phosphoribosylamino)uracil + NADPH + H+ (R03458, EC 1.1.1.193). Catalysed by diaminohydroxyphosphoribosylaminopyrimidine deaminase / 5-amino-6-(5-phosphoribosylamino)uracil reductase: C1N62_12905.
(4) 5-Amino-6-(5'-phospho-D-ribitylamino)uracil <=> 5-Amino-6-(1-D-ribitylamino)uracil. 5-Amino-6-(5'-phospho-D-ribitylamino)uracil + H2O <=> 5-Amino-6-(1-D-ribitylamino)uracil + Orthophosphate (R07280, EC 3.1.3.104). Catalysed by FMN hydrolase / 5-amino-6-(5-phospho-D-ribitylamino)uracil phosphatase: C1N62_16470.
(5) New starting compound: D-Ribulose 5-phosphate <=> L-3,4-Dihydroxybutan-2-one 4-phosphate. D-Ribulose 5-phosphate <=> L-3,4-Dihydroxybutan-2-one 4-phosphate + Formate (R07281, EC 4.1.99.12). Catalysed by 3,4-dihydroxy 2-butanone 4-phosphate synthase: ribB (C1N62_02405).
(6) 5-Amino-6-(1-D-ribitylamino)uracil + L-3,4-Dihydroxybutan-2-one 4-phosphate <=> 6,7-Dimethyl-8-(D-ribityl)lumazine. 5-Amino-6-(1-D-ribitylamino)uracil + L-3,4-Dihydroxybutan-2-one 4-phosphate <=> 6,7-Dimethyl-8-(D-ribityl)lumazine + 2 H2O + Orthophosphate (R04457, EC 2.5.1.78). Catalysed by 6,7-dimethyl-8-ribityllumazine synthase: C1N62_12900.
(7) 6,7-Dimethyl-8-(D-ribityl)lumazine <=> Riboflavin. 2 6,7-Dimethyl-8-(D-ribityl)lumazine <=> Riboflavin + 5-Amino-6-(1-D-ribitylamino)uracil (R00066, EC 2.5.1.9). Catalysed by riboflavin synthase: C1N62_09340.
(8) Riboflavin <=> FMN. ATP + Riboflavin <=> ADP + FMN (R00549, EC 2.7.1.26). Catalysed by riboflavin kinase / FMN adenylyltransferase: C1N62_14570.
(9) FMN <=> FAD. ATP + FMN <=> Diphosphate + FAD (R00161, EC 2.7.7.2). Catalysed by riboflavin kinase / FMN adenylyltransferase: C1N62_14570.

## Menaquinone biosynthesis, chorismate (+ polyprenyl-PP) => menaquinol (module M00116, complete in this genome)
(1) Chorismate <=> Isochorismate (R01717, EC 5.4.4.2). Catalysed by menaquinone-specific isochorismate synthase: C1N62_05115.
(2) Isochorismate <=> 2-Succinyl-5-enolpyruvyl-6-hydroxy-3-cyclohexene-1-carboxylate. Isochorismate + 2-Oxoglutarate <=> 2-Succinyl-5-enolpyruvyl-6-hydroxy-3-cyclohexene-1-carboxylate + CO2 (R08165, EC 2.2.1.9). Catalysed by 2-succinyl-5-enolpyruvyl-6-hydroxy-3-cyclohexene-1-carboxylate synthase: C1N62_05120.
(3) 2-Succinyl-5-enolpyruvyl-6-hydroxy-3-cyclohexene-1-carboxylate <=> (1R,6R)-6-Hydroxy-2-succinylcyclohexa-2,4-diene-1-carboxylate. 2-Succinyl-5-enolpyruvyl-6-hydroxy-3-cyclohexene-1-carboxylate <=> (1R,6R)-6-Hydroxy-2-succinylcyclohexa-2,4-diene-1-carboxylate + Pyruvate (R08166, EC 4.2.99.20). Catalysed by 2-succinyl-6-hydroxy-2,4-cyclohexadiene-1-carboxylate synthase: C1N62_05125.
(4) (1R,6R)-6-Hydroxy-2-succinylcyclohexa-2,4-diene-1-carboxylate <=> 2-Succinylbenzoate. 2-Succinylbenzoate + H2O <=> (1R,6R)-6-Hydroxy-2-succinylcyclohexa-2,4-diene-1-carboxylate (R04031, EC 4.2.1.113). Catalysed by o-succinylbenzoate synthase: C1N62_05135.
(5) 2-Succinylbenzoate <=> 2-Succinylbenzoyl-CoA. ATP + 2-Succinylbenzoate + CoA <=> AMP + Diphosphate + 2-Succinylbenzoyl-CoA (R04030, EC 6.2.1.26). Catalysed by o-succinylbenzoate---CoA ligase: C1N62_05140.
(6) 2-Succinylbenzoyl-CoA <=> 1,4-Dihydroxy-2-naphthoyl-CoA. 2-Succinylbenzoyl-CoA <=> 1,4-Dihydroxy-2-naphthoyl-CoA + H2O (R07263, EC 4.1.3.36). Catalysed by naphthoate synthase: C1N62_05130.
(7) 1,4-Dihydroxy-2-naphthoyl-CoA <=> 1,4-Dihydroxy-2-naphthoate. 1,4-Dihydroxy-2-naphthoyl-CoA + H2O <=> 1,4-Dihydroxy-2-naphthoate + CoA (R07262, EC 3.1.2.28). Catalysed by 1,4-dihydroxy-2-naphthoyl-CoA hydrolase: C1N62_09420.
(8) 1,4-Dihydroxy-2-naphthoate + all-trans-Polyprenyl diphosphate <=> Demethylmenaquinol. all-trans-Polyprenyl diphosphate + 1,4-Dihydroxy-2-naphthoate <=> Demethylmenaquinol + Diphosphate + CO2 (R10757, EC 2.5.1.74). Catalysed by 1,4-dihydroxy-2-naphthoate polyprenyltransferase: C1N62_16870.
(9) Demethylmenaquinol <=> Menaquinol. Demethylmenaquinol + S-Adenosyl-L-methionine <=> Menaquinol + S-Adenosyl-L-homocysteine (R09736, EC 2.1.1.163). Catalysed by demethylmenaquinone methyltransferase / 2-methoxy-6-polyprenyl-1,4-benzoquinol methylase: C1N62_16215.

## Ubiquinone biosynthesis, prokaryotes, chorismate (+ polyprenyl-PP) => ubiquinol (module M00117, complete in this genome)
(1) Chorismate <=> 4-Hydroxybenzoate. 4-Hydroxybenzoate + Pyruvate <=> Chorismate (R01302, EC 4.1.3.40). Catalysed by chorismate lyase: C1N62_15780.
(2) 4-Hydroxybenzoate + all-trans-Polyprenyl diphosphate <=> 4-Hydroxy-3-polyprenylbenzoate. all-trans-Polyprenyl diphosphate + 4-Hydroxybenzoate <=> 4-Hydroxy-3-polyprenylbenzoate + Diphosphate (R05000, EC 2.5.1.39). Catalysed by 4-hydroxybenzoate polyprenyltransferase: ubiA (C1N62_15775).
(3) 4-Hydroxy-3-polyprenylbenzoate <=> 2-Polyprenylphenol. 2-Polyprenylphenol + CO2 <=> 4-Hydroxy-3-polyprenylbenzoate (R04985, EC 4.1.1.98). Catalysed by 4-hydroxy-3-polyprenylbenzoate decarboxylase: C1N62_16165; flavin prenyltransferase: C1N62_04885.
(4) 2-Polyprenylphenol <=> 2-Polyprenyl-6-hydroxyphenol. 2-Polyprenylphenol + NADPH + H+ + Oxygen <=> 2-Polyprenyl-6-hydroxyphenol + NADP+ + H2O (R08768, EC 1.14.13.240). Catalysed by 2-polyprenylphenol 6-hydroxylase: C1N62_02880.
(5) 2-Polyprenyl-6-hydroxyphenol <=> 2-Polyprenyl-6-methoxyphenol. 2-Polyprenyl-6-hydroxyphenol + S-Adenosyl-L-methionine <=> 2-Polyprenyl-6-methoxyphenol + S-Adenosyl-L-homocysteine (R08769, EC 2.1.1.222). Catalysed by 2-polyprenyl-6-hydroxyphenyl methylase / 3-demethylubiquinone-9 3-methyltransferase: C1N62_05180.
(6) 2-Polyprenyl-6-methoxyphenol <=> 2-Methoxy-6-all-trans-polyprenyl-1,4-benzoquinol. 2-Polyprenyl-6-methoxyphenol + Oxygen <=> 2-Methoxy-6-all-trans-polyprenyl-1,4-benzoquinol + H2O (R12658, EC 1.14.13.-). Catalysed by 2-octaprenyl-6-methoxyphenol hydroxylase: C1N62_02875.
(7) 2-Methoxy-6-all-trans-polyprenyl-1,4-benzoquinol <=> 5-Methoxy-2-methyl-3-(all-trans-polyprenyl)benzene-1,4-diol. S-Adenosyl-L-methionine + 2-Methoxy-6-all-trans-polyprenyl-1,4-benzoquinol <=> S-Adenosyl-L-homocysteine + 5-Methoxy-2-methyl-3-(all-trans-polyprenyl)benzene-1,4-diol (R09737, EC 2.1.1.201). Catalysed by demethylmenaquinone methyltransferase / 2-methoxy-6-polyprenyl-1,4-benzoquinol methylase: C1N62_16215.
(8) 5-Methoxy-2-methyl-3-(all-trans-polyprenyl)benzene-1,4-diol <=> 3-Demethylubiquinol. 5-Methoxy-2-methyl-3-(all-trans-polyprenyl)benzene-1,4-diol + Reduced acceptor + Oxygen <=> 3-Demethylubiquinol + Acceptor + H2O (R12067, EC 1.14.99.60). Catalysed by 3-demethoxyubiquinol 3-hydroxylase: C1N62_12105.
(9) 3-Demethylubiquinol <=> Ubiquinol. S-Adenosyl-L-methionine + 3-Demethylubiquinol <=> S-Adenosyl-L-homocysteine + Ubiquinol (R12657, EC 2.1.1.64). Catalysed by 2-polyprenyl-6-hydroxyphenyl methylase / 3-demethylubiquinone-9 3-methyltransferase: C1N62_05180.

## C5 isoprenoid biosynthesis, non-mevalonate pathway (module M00096, complete in this genome)
(1) D-Glyceraldehyde 3-phosphate + Pyruvate <=> 1-Deoxy-D-xylulose 5-phosphate. Pyruvate + D-Glyceraldehyde 3-phosphate <=> 1-Deoxy-D-xylulose 5-phosphate + CO2 (R05636, EC 2.2.1.7). Catalysed by 1-deoxy-D-xylulose-5-phosphate synthase: C1N62_12875.
(2) 1-Deoxy-D-xylulose 5-phosphate <=> 2-C-Methyl-D-erythritol 4-phosphate. 2-C-Methyl-D-erythritol 4-phosphate + NADP+ <=> 1-Deoxy-D-xylulose 5-phosphate + NADPH + H+ (R05688, EC 1.1.1.267). Catalysed by 1-deoxy-D-xylulose-5-phosphate reductoisomerase: C1N62_03340.
(3) 2-C-Methyl-D-erythritol 4-phosphate <=> 4-(Cytidine 5'-diphospho)-2-C-methyl-D-erythritol. 2-C-Methyl-D-erythritol 4-phosphate + CTP <=> 4-(Cytidine 5'-diphospho)-2-C-methyl-D-erythritol + Diphosphate (R05633, EC 2.7.7.60). Catalysed by 2-C-methyl-D-erythritol 4-phosphate cytidylyltransferase: C1N62_13825.
(4) 4-(Cytidine 5'-diphospho)-2-C-methyl-D-erythritol <=> 2-Phospho-4-(cytidine 5'-diphospho)-2-C-methyl-D-erythritol. 4-(Cytidine 5'-diphospho)-2-C-methyl-D-erythritol + ATP <=> 2-Phospho-4-(cytidine 5'-diphospho)-2-C-methyl-D-erythritol + ADP (R05634, EC 2.7.1.148). Catalysed by 4-diphosphocytidyl-2-C-methyl-D-erythritol kinase: C1N62_07435.
(5) 2-Phospho-4-(cytidine 5'-diphospho)-2-C-methyl-D-erythritol <=> 2-C-Methyl-D-erythritol 2,4-cyclodiphosphate. 2-Phospho-4-(cytidine 5'-diphospho)-2-C-methyl-D-erythritol <=> 2-C-Methyl-D-erythritol 2,4-cyclodiphosphate + CMP (R05637, EC 4.6.1.12). Catalysed by 2-C-methyl-D-erythritol 2,4-cyclodiphosphate synthase: C1N62_13820.
(6) 2-C-Methyl-D-erythritol 2,4-cyclodiphosphate <=> 1-Hydroxy-2-methyl-2-butenyl 4-diphosphate. 2-C-Methyl-D-erythritol 2,4-cyclodiphosphate + 2 Reduced ferredoxin <=> 1-Hydroxy-2-methyl-2-butenyl 4-diphosphate + H2O + 2 Oxidized ferredoxin (R08689, EC 1.17.7.1). Catalysed by (E)-4-hydroxy-3-methylbut-2-enyl-diphosphate synthase: C1N62_03935. Alternatively: 1-Hydroxy-2-methyl-2-butenyl 4-diphosphate + H2O + Oxidized flavodoxin <=> 2-C-Methyl-D-erythritol 2,4-cyclodiphosphate + Reduced flavodoxin (R10859, EC 1.17.7.3). Catalysed by (E)-4-hydroxy-3-methylbut-2-enyl-diphosphate synthase: C1N62_03935.
(7) 1-Hydroxy-2-methyl-2-butenyl 4-diphosphate <=> Isopentenyl diphosphate. 1-Hydroxy-2-methyl-2-butenyl 4-diphosphate + 2 Reduced ferredoxin + 2 H+ <=> Isopentenyl diphosphate + 2 Oxidized ferredoxin + H2O (R05884, EC 1.17.7.4). Catalysed by 4-hydroxy-3-methylbut-2-en-1-yl diphosphate reductase: C1N62_14550.
(8) Isopentenyl diphosphate <=> Dimethylallyl diphosphate (R01123, EC 5.3.3.2). Catalysed by isopentenyl-diphosphate Delta-isomerase: C1N62_05980, C1N62_08295.

## Siroheme biosynthesis, glutamyl-tRNA => siroheme (module M00846, complete in this genome)
(1) L-Glutamyl-tRNA(Glu) <=> (S)-4-Amino-5-oxopentanoate. Reaction R04109 (C1N62_07445), as in step 2 of module M00121.
(2) (S)-4-Amino-5-oxopentanoate <=> 5-Aminolevulinate. Reaction R02272 (hemL), as in step 3 of module M00121.
(3) 5-Aminolevulinate <=> Porphobilinogen. Reaction R00036 (C1N62_16180), as in step 4 of module M00121.
(4) Porphobilinogen <=> Hydroxymethylbilane. Reaction R00084 (C1N62_16500), as in step 5 of module M00121.
(5) Hydroxymethylbilane <=> Uroporphyrinogen III. Reaction R03165 (C1N62_16505), as in step 6 of module M00121.
(6) Uroporphyrinogen III <=> Precorrin 2. 2 S-Adenosyl-L-methionine + Uroporphyrinogen III <=> 2 S-Adenosyl-L-homocysteine + Precorrin 2 (R03194, EC 2.1.1.107). Catalysed by uroporphyrin-III C-methyltransferase / precorrin-2 dehydrogenase / sirohydrochlorin ferrochelatase: cobA (C1N62_02675), cobA (C1N62_13855); uroporphyrin-III C-methyltransferase: cobA (C1N62_07165); uroporphyrin-III C-methyltransferase: C1N62_16510.
(7) Precorrin 2 <=> Sirohydrochlorin. Precorrin 2 + NAD+ <=> Sirohydrochlorin + NADH + H+ (R03947, EC 1.3.1.76). Catalysed by uroporphyrin-III C-methyltransferase / precorrin-2 dehydrogenase / sirohydrochlorin ferrochelatase: cobA.
(8) Sirohydrochlorin <=> Siroheme. Siroheme + 2 H+ <=> Fe2+ + Sirohydrochlorin (R02864, EC 4.99.1.4). Catalysed by uroporphyrin-III C-methyltransferase / precorrin-2 dehydrogenase / sirohydrochlorin ferrochelatase: cobA.

## Ubiquinone biosynthesis, O2-independent, prokaryotes, chorismate (+ polyprenyl-PP) => ubiquinol (module M00989, complete in this genome)
(1) Chorismate <=> 4-Hydroxybenzoate. Reaction R01302 (C1N62_15780), as in step 1 of module M00117.
(2) 4-Hydroxybenzoate + all-trans-Polyprenyl diphosphate <=> 4-Hydroxy-3-polyprenylbenzoate. Reaction R05000 (ubiA), as in step 2 of module M00117.
(3) 4-Hydroxy-3-polyprenylbenzoate <=> 2-Polyprenylphenol. Reaction R04985 (C1N62_16165, C1N62_04885), as in step 3 of module M00117.
(4) 2-Polyprenylphenol <=> 2-Polyprenyl-6-hydroxyphenol. 2-Polyprenylphenol + Prephenate + Acceptor <=> 2-Polyprenyl-6-hydroxyphenol + Phenylpyruvate + CO2 + Reduced acceptor (R13439, EC 1.97.1.15). Catalysed by 2-(all-trans-polyprenyl)phenol 6-hydroxylase (prephenate) UbiU: C1N62_02130; 2-(all-trans-polyprenyl)phenol 6-hydroxylase (prephenate) UbiV: C1N62_02125.
(5) 2-Polyprenyl-6-hydroxyphenol <=> 2-Polyprenyl-6-methoxyphenol. Reaction R08769 (C1N62_05180), as in step 5 of module M00117.
(6) 2-Polyprenyl-6-methoxyphenol <=> 2-Methoxy-6-all-trans-polyprenyl-1,4-benzoquinol. 2-Polyprenyl-6-methoxyphenol + Prephenate + Acceptor <=> 2-Methoxy-6-all-trans-polyprenyl-1,4-benzoquinol + Phenylpyruvate + CO2 + Reduced acceptor (R13440, EC 1.97.1.15). Catalysed by 2-(all-trans-polyprenyl)phenol 6-hydroxylase (prephenate) UbiU: C1N62_02130; 2-(all-trans-polyprenyl)phenol 6-hydroxylase (prephenate) UbiV: C1N62_02125.
(7) 2-Methoxy-6-all-trans-polyprenyl-1,4-benzoquinol <=> 5-Methoxy-2-methyl-3-(all-trans-polyprenyl)benzene-1,4-diol. Reaction R09737 (C1N62_16215), as in step 7 of module M00117.
(8) 5-Methoxy-2-methyl-3-(all-trans-polyprenyl)benzene-1,4-diol <=> 3-Demethylubiquinol. 5-Methoxy-2-methyl-3-(all-trans-polyprenyl)benzene-1,4-diol + Prephenate + Acceptor <=> 3-Demethylubiquinol + Phenylpyruvate + CO2 + Reduced acceptor (R13441, EC 1.97.1.15). Catalysed by 2-(all-trans-polyprenyl)phenol 6-hydroxylase (prephenate) UbiU: C1N62_02130; 2-(all-trans-polyprenyl)phenol 6-hydroxylase (prephenate) UbiV: C1N62_02125.
(9) 3-Demethylubiquinol <=> Ubiquinol. Reaction R12657 (C1N62_05180), as in step 9 of module M00117.

## Shikimate pathway, phosphoenolpyruvate + erythrose-4P => chorismate (module M00022, complete in this genome)
(1) Phosphoenolpyruvate + D-Erythrose 4-phosphate <=> 2-Dehydro-3-deoxy-D-arabino-heptonate 7-phosphate. Phosphoenolpyruvate + D-Erythrose 4-phosphate + H2O <=> 2-Dehydro-3-deoxy-D-arabino-heptonate 7-phosphate + Orthophosphate (R01826, EC 2.5.1.54). Catalysed by 3-deoxy-7-phosphoheptulonate synthase: C1N62_09450, C1N62_11755, C1N62_13490.
(2) 2-Dehydro-3-deoxy-D-arabino-heptonate 7-phosphate <=> 3-Dehydroquinate. 2-Dehydro-3-deoxy-D-arabino-heptonate 7-phosphate <=> 3-Dehydroquinate + Orthophosphate (R03083, EC 4.2.3.4). Catalysed by 3-dehydroquinate synthase: C1N62_01090.
(3) 3-Dehydroquinate <=> 3-Dehydroshikimate. 3-Dehydroquinate <=> 3-Dehydroshikimate + H2O (R03084, EC 4.2.1.10). Catalysed by 3-dehydroquinate dehydratase I: C1N62_11250; 3-dehydroquinate dehydratase II: aroQ (C1N62_15525).
(4) 3-Dehydroshikimate <=> Shikimate. Shikimate + NADP+ <=> 3-Dehydroshikimate + NADPH + H+ (R02413, EC 1.1.1.25). Catalysed by shikimate dehydrogenase: C1N62_01530.
(5) Shikimate <=> Shikimate 3-phosphate. ATP + Shikimate <=> ADP + Shikimate 3-phosphate (R02412, EC 2.7.1.71). Catalysed by shikimate kinase: C1N62_01085, C1N62_13060.
(6) Shikimate 3-phosphate <=> 5-O-(1-Carboxyvinyl)-3-phosphoshikimate. Phosphoenolpyruvate + Shikimate 3-phosphate <=> Orthophosphate + 5-O-(1-Carboxyvinyl)-3-phosphoshikimate (R03460, EC 2.5.1.19). Catalysed by 3-phosphoshikimate 1-carboxyvinyltransferase: aroA (C1N62_10840).
(7) 5-O-(1-Carboxyvinyl)-3-phosphoshikimate <=> Chorismate. 5-O-(1-Carboxyvinyl)-3-phosphoshikimate <=> Chorismate + Orthophosphate (R01714, EC 4.2.3.5). Catalysed by chorismate synthase: C1N62_04760.

## Tryptophan biosynthesis, chorismate => tryptophan (module M00023, complete in this genome)
(1) Chorismate <=> Anthranilate. Chorismate + Ammonia <=> Anthranilate + Pyruvate + H2O (R00985, EC 4.1.3.27). Catalysed by anthranilate synthase component I: C1N62_08935; anthranilate synthase component II: C1N62_08940. Alternatively: Chorismate + L-Glutamine <=> Anthranilate + Pyruvate + L-Glutamate (R00986, EC 4.1.3.27). Catalysed by anthranilate synthase component I: C1N62_08935; anthranilate synthase component II: C1N62_08940.
(2) Anthranilate <=> N-(5-Phospho-D-ribosyl)anthranilate. N-(5-Phospho-D-ribosyl)anthranilate + Diphosphate <=> Anthranilate + 5-Phospho-alpha-D-ribose 1-diphosphate (R01073, EC 2.4.2.18). Catalysed by anthranilate phosphoribosyltransferase: trpD (C1N62_08945).
(3) N-(5-Phospho-D-ribosyl)anthranilate <=> 1-(2-Carboxyphenylamino)-1-deoxy-D-ribulose 5-phosphate (R03509, EC 5.3.1.24). Catalysed by indole-3-glycerol phosphate synthase / phosphoribosylanthranilate isomerase: C1N62_08950.
(4) 1-(2-Carboxyphenylamino)-1-deoxy-D-ribulose 5-phosphate <=> Indoleglycerol phosphate. 1-(2-Carboxyphenylamino)-1-deoxy-D-ribulose 5-phosphate <=> Indoleglycerol phosphate + CO2 + H2O (R03508, EC 4.1.1.48). Catalysed by indole-3-glycerol phosphate synthase / phosphoribosylanthranilate isomerase: C1N62_08950.
(5) Indoleglycerol phosphate <=> L-Tryptophan. L-Serine + Indoleglycerol phosphate <=> L-Tryptophan + D-Glyceraldehyde 3-phosphate + H2O (R02722, EC 4.2.1.20). Catalysed by tryptophan synthase alpha chain: C1N62_08960; tryptophan synthase beta chain: trpB (C1N62_08955).

## Glyoxylate cycle (module M00012, complete in this genome)
(1) Acetyl-CoA + Oxaloacetate <=> Citrate. Citrate + CoA <=> Acetyl-CoA + H2O + Oxaloacetate (R00351, EC 2.3.3.1). Catalysed by citrate synthase: gltA (C1N62_11885).
(2) Citrate <=> cis-Aconitate. Citrate <=> cis-Aconitate + H2O (R01325, EC 4.2.1.3). Catalysed by aconitate hydratase: acnA (C1N62_08865); aconitate hydratase 2 / 2-methylisocitrate dehydratase: acnB (C1N62_14100).
(3) cis-Aconitate <=> Isocitrate. Isocitrate <=> cis-Aconitate + H2O (R01900, EC 4.2.1.3). Catalysed by aconitate hydratase: acnA; aconitate hydratase 2 / 2-methylisocitrate dehydratase: acnB.
(4) Isocitrate <=> Glyoxylate. Isocitrate <=> Succinate + Glyoxylate (R00479, EC 4.1.3.1). Catalysed by isocitrate/methylisocitrate lyase: C1N62_15880.
(5) Acetyl-CoA + Glyoxylate <=> (S)-Malate. (S)-Malate + CoA <=> Acetyl-CoA + H2O + Glyoxylate (R00472, EC 2.3.3.9). Catalysed by malate synthase: C1N62_15885.
(6) (S)-Malate <=> Oxaloacetate. (S)-Malate + NAD+ <=> Oxaloacetate + NADH + H+ (R00342, EC 1.1.1.37). Catalysed by malate dehydrogenase: C1N62_01985.

## Threonine biosynthesis, aspartate => homoserine => threonine (module M00018, complete in this genome)
(1) L-Aspartate <=> 4-Phospho-L-aspartate. ATP + L-Aspartate <=> ADP + 4-Phospho-L-aspartate (R00480, EC 2.7.2.4). Catalysed by aspartate kinase: C1N62_15850; bifunctional aspartokinase / homoserine dehydrogenase 1: C1N62_14670; bifunctional aspartokinase / homoserine dehydrogenase 2: metL (C1N62_16825).
(2) 4-Phospho-L-aspartate <=> L-Aspartate 4-semialdehyde. L-Aspartate 4-semialdehyde + Orthophosphate + NADP+ <=> 4-Phospho-L-aspartate + NADPH + H+ (R02291, EC 1.2.1.11). Catalysed by aspartate-semialdehyde dehydrogenase: asd (C1N62_00805).
(3) L-Aspartate 4-semialdehyde <=> L-Homoserine. L-Homoserine + NAD+ <=> L-Aspartate 4-semialdehyde + NADH + H+ (R01773, EC 1.1.1.3). Catalysed by bifunctional aspartokinase / homoserine dehydrogenase 1: C1N62_14670; bifunctional aspartokinase / homoserine dehydrogenase 2: metL. Alternatively: L-Homoserine + NADP+ <=> L-Aspartate 4-semialdehyde + NADPH + H+ (R01775, EC 1.1.1.3). Catalysed by bifunctional aspartokinase / homoserine dehydrogenase 1: C1N62_14670; bifunctional aspartokinase / homoserine dehydrogenase 2: metL.
(4) L-Homoserine <=> O-Phospho-L-homoserine. ATP + L-Homoserine <=> ADP + O-Phospho-L-homoserine (R01771, EC 2.7.1.39). Catalysed by homoserine kinase: C1N62_14665.
(5) O-Phospho-L-homoserine <=> L-Threonine. O-Phospho-L-homoserine + H2O <=> L-Threonine + Orthophosphate (R01466, EC 4.2.3.1). Catalysed by threonine synthase: C1N62_14660.

## Lycopene biosynthesis, geranylgeranyl-PP => lycopene (module M00097, complete in this genome)
(1) Geranylgeranyl diphosphate <=> Prephytoene diphosphate. 2 Geranylgeranyl diphosphate <=> Diphosphate + Prephytoene diphosphate (R02065, EC 2.5.1.32). Catalysed by 15-cis-phytoene synthase: C1N62_06000.
(2) Prephytoene diphosphate <=> 15-cis-Phytoene. Prephytoene diphosphate <=> Diphosphate + 15-cis-Phytoene (R04218, EC 2.5.1.32). Catalysed by 15-cis-phytoene synthase: C1N62_06000.
(3) 15-cis-Phytoene <=> 15,9'-dicis-Phytofluene. Reaction R09653. No gene is listed for this step.
(4) 15,9'-dicis-Phytofluene <=> 9,15,9'-tricis-zeta-Carotene. Reaction R09654. No gene is listed for this step.
(5) 9,15,9'-tricis-zeta-Carotene <=> 9,9'-dicis-zeta-Carotene. Reaction R09655. No gene is listed for this step.
(6) 9,9'-dicis-zeta-Carotene <=> 7,9,9'-tricis-Neurosporene. Reaction R09656. No gene is listed for this step.
(7) 7,9,9'-tricis-Neurosporene <=> 7,9,7',9'-tetracis-Lycopene. Reaction R09658. No gene is listed for this step.
(8) 7,9,7',9'-tetracis-Lycopene <=> Lycopene. Reaction R07512. No gene is listed for this step.
(9) From the product of step 2: 15-cis-Phytoene <=> all-trans-Phytofluene. 15-cis-Phytoene + Acceptor <=> all-trans-Phytofluene + Reduced acceptor (R09692, EC 1.3.99.28, 1.3.99.29, 1.3.99.31). Catalysed by phytoene desaturase: C1N62_05995.
(10) all-trans-Phytofluene <=> all-trans-zeta-Carotene. all-trans-Phytofluene + Acceptor <=> all-trans-zeta-Carotene + Reduced acceptor (R04787, EC 1.3.99.28, 1.3.99.29, 1.3.99.31). Catalysed by phytoene desaturase: C1N62_05995.
